# Cardiolipin Biosynthesis CL(22:5(7Z,10Z,13Z,16Z,19Z)/22:5(7Z,10Z,13Z,16Z,19Z)/22:6(4Z,7Z,10Z,13Z,16Z,19Z)/20:4(5Z,8Z,11Z,14Z)) (SMP0072560, PW073576)

Organism: Mus musculus
Category: Metabolic

## Summary
Cardiolipin (CL) is an important component of the inner mitochondrial membrane where it constitutes about 20% of the total lipid composition. It is essential for the optimal function of numerous enzymes that are involved in mitochondrial energy metabolism (Wikipedia). Cardiolipin biosynthesis occurs mainly in the mitochondria, but there also exists an alternative synthesis route for CDP-diacylglycerol that takes place in the endoplasmic reticulum. This second route may supplement this pathway. All membrane-localized enzymes are coloured dark green in the image. First, dihydroxyacetone phosphate (or glycerone phosphate) from glycolysis is used by the cytosolic enzyme glycerol-3-phosphate dehydrogenase [NAD(+)] to synthesize sn-glycerol 3-phosphate. Second, the mitochondrial outer membrane enzyme glycerol-3-phosphate acyltransferase esterifies an acyl-group to the sn-1 position of sn-glycerol 3-phosphate to form 1-acyl-sn-glycerol 3-phosphate (lysophosphatidic acid or LPA). Third, the enzyme 1-acyl-sn-glycerol-3-phosphate acyltransferase converts LPA into phosphatidic acid (PA or 1,2-diacyl-sn-glycerol 3-phosphate) by esterifying an acyl-group to the sn-2 position of the glycerol backbone. PA is then transferred to the inner mitochondrial membrane to continue cardiolipin synthesis. Fourth, magnesium-dependent phosphatidate cytidylyltransferase catalyzes the conversion of PA into CDP-diacylglycerol. Fifth, CDP-diacylglycerol--glycerol-3-phosphate 3-phosphatidyltransferase synthesizes phosphatidylglycerophosphate (PGP). Sixth, phosphatidylglycerophosphatase and protein-tyrosine phosphatase dephosphorylates PGP to form phosphatidylglycerol (PG). Last, cardiolipin synthase catalyzes the synthesis of cardiolipin by transferring a phosphatidyl group from a second CDP-diacylglycerol to PG. It requires a divalent metal cation cofactor.

## Reactions and transport
1. NADH + Dihydroxyacetone phosphate + Hydrogen Ion => NAD + Glycerol 3-phosphate; catalysed by Glycerol-3-phosphate dehydrogenase [NAD(+)], cytoplasmic (Gpd1)
2. Clupanodonoyl-CoA + Glycerol 3-phosphate => Coenzyme A + LPA(22:5(7Z,10Z,13Z,16Z,19Z)/0:0); catalysed by Glycerol-3-phosphate acyltransferase 1, mitochondrial (Gpam)
3. Clupanodonoyl-CoA + LPA(22:5(7Z,10Z,13Z,16Z,19Z)/0:0) => Coenzyme A + PA(22:5(7Z,10Z,13Z,16Z,19Z)/22:5(7Z,10Z,13Z,16Z,19Z)); catalysed by 1-acyl-sn-glycerol-3-phosphate acyltransferase epsilon (Agpat5)
4. Transport: PA(22:5(7Z,10Z,13Z,16Z,19Z)/22:5(7Z,10Z,13Z,16Z,19Z)) [Mitochondrial Outer Membrane] => PA(22:5(7Z,10Z,13Z,16Z,19Z)/22:5(7Z,10Z,13Z,16Z,19Z)) [Mitochondrial Inner Membrane]
5. Cytidine triphosphate + PA(22:5(7Z,10Z,13Z,16Z,19Z)/22:5(7Z,10Z,13Z,16Z,19Z)) => CDP-DG(22:5(7Z,10Z,13Z,16Z,19Z)/22:5(7Z,10Z,13Z,16Z,19Z)) + Pyrophosphate; catalysed by Phosphatidate cytidylyltransferase 2 (Cds2); EC 2.7.7.41
6. CDP-DG(22:5(7Z,10Z,13Z,16Z,19Z)/22:5(7Z,10Z,13Z,16Z,19Z)) + Glycerol 3-phosphate => Cytidine monophosphate + PGP(22:5(7Z,10Z,13Z,16Z,19Z)/22:5(7Z,10Z,13Z,16Z,19Z)); catalysed by CDP-diacylglycerol--glycerol-3-phosphate 3-phosphatidyltransferase, mitochondrial (Pgs1); EC 2.7.8.5
7. Water + PGP(22:5(7Z,10Z,13Z,16Z,19Z)/22:5(7Z,10Z,13Z,16Z,19Z)) => PG(22:5(7Z,10Z,13Z,16Z,19Z)/22:5(7Z,10Z,13Z,16Z,19Z)) + Phosphate; catalysed by Phosphatidylglycerophosphatase and protein-tyrosine phosphatase 1 (Ptpmt1)
8. CDP-DG(22:6(4Z,7Z,10Z,13Z,16Z,19Z)/20:4(5Z,8Z,11Z,14Z)) + PG(22:5(7Z,10Z,13Z,16Z,19Z)/22:5(7Z,10Z,13Z,16Z,19Z)) => Cytidine monophosphate + CL(22:5(7Z,10Z,13Z,16Z,19Z)/22:5(7Z,10Z,13Z,16Z,19Z)/22:6(4Z,7Z,10Z,13Z,16Z,19Z)/20:4(5Z,8Z,11Z,14Z)); catalysed by Cardiolipin synthase (CMP-forming) (Crls1)

## Linked pathways
Glycolysis via Dihydroxyacetone phosphate

## Proteins
Glycerol-3-phosphate acyltransferase 1, mitochondrial (Gpam, Q61586); Phosphatidylglycerophosphatase and protein-tyrosine phosphatase 1 (Ptpmt1, Q66GT5); CDP-diacylglycerol--glycerol-3-phosphate 3-phosphatidyltransferase, mitochondrial (Pgs1, Q8BHF7); Phosphatidate cytidylyltransferase 2 (Cds2, Q99L43); 1-acyl-sn-glycerol-3-phosphate acyltransferase epsilon (Agpat5, Q9D1E8); Cardiolipin synthase (CMP-forming) (Crls1, Q80ZM8); Glycerol-3-phosphate dehydrogenase [NAD(+)], cytoplasmic (Gpd1, P13707)

## Metabolites
CDP-DG(22:5(7Z,10Z,13Z,16Z,19Z)/22:5(7Z,10Z,13Z,16Z,19Z)); CDP-DG(22:6(4Z,7Z,10Z,13Z,16Z,19Z)/20:4(5Z,8Z,11Z,14Z)); CL(22:5(7Z,10Z,13Z,16Z,19Z)/22:5(7Z,10Z,13Z,16Z,19Z)/22:6(4Z,7Z,10Z,13Z,16Z,19Z)/20:4(5Z,8Z,11Z,14Z)); Clupanodonoyl-CoA; Coenzyme A; Cytidine monophosphate; Cytidine triphosphate; Dihydroxyacetone phosphate; Glycerol 3-phosphate; Hydrogen Ion; LPA(22:5(7Z,10Z,13Z,16Z,19Z)/0:0); NAD; NADH; PA(22:5(7Z,10Z,13Z,16Z,19Z)/22:5(7Z,10Z,13Z,16Z,19Z)); PG(22:5(7Z,10Z,13Z,16Z,19Z)/22:5(7Z,10Z,13Z,16Z,19Z)); PGP(22:5(7Z,10Z,13Z,16Z,19Z)/22:5(7Z,10Z,13Z,16Z,19Z)); Phosphate; Pyrophosphate; Water